One subsystem of AAA028G02_SEED_model (celawson87/reverseEcology), a genome-scale metabolic model of an organism or community that the file does not name: 46 reactions and 28 genes.
The model file names no subsystems; reactions are grouped by the subsystem or pathway that their identifiers have in BiGG, VMH, KEGG or MetaCyc, so a group may be only a fragment of its pathway.

1. ATP:GTP 3'-pyrophosphotransferase, EC 2.7.6.5
   ATP + GTP <-> AMP + Guanosine 5'-triphosphate,3'-diphosphate  (cytosol_0)
   Genes: AAA028G02_CDS_910

2. ATP:AMP phosphotransferase, EC 2.7.4.3
   dAMP + ATP <-> dADP + ADP  (cytosol_0)
   Genes: AAA028G02_CDS_1213

3. ATP:nucleoside-diphosphate phosphatransferase, EC 2.7.4.6
   ATP + dADP <-> dATP + ADP  (cytosol_0)
   Genes: AAA028G02_CDS_704

4. 2'-Deoxyadenosine 5'-monophosphate phosphohydrolase, EC 3.1.3.5
   dAMP + H2O -> Deoxyadenosine + H+ + Phosphate  (cytosol_0)
   Genes: AAA028G02_CDS_635

5. Deoxyadenosine aminohydrolase, EC 3.5.4.4
   Deoxyadenosine + H+ + H2O -> NH3 + Deoxyinosine  (cytosol_0)
   Genes: AAA028G02_CDS_1156

6. Deoxyinosine:orthophosphate ribosyltransferase, EC 2.4.2.4
   H+ + Deoxyinosine + Phosphate <-> HYXN + deoxyribose-1-phosphate  (cytosol_0)
   Genes: AAA028G02_CDS_1151

7. IMP:pyrophosphate phosphoribosyltransferase, EC 2.4.2.8
   HYXN + PRPP -> IMP + PPi  (cytosol_0)
   Genes: AAA028G02_CDS_297

8. IMP 1,2-hydrolase (decyclizing), EC 3.5.4.10
   IMP + H2O <-> FAICAR  (cytosol_0)
   Genes: AAA028G02_CDS_1171 and AAA028G02_CDS_1171

9. 10-Formyltetrahydrofolate:5'-phosphoribosyl-5-amino-4-, EC 2.1.2.3
   10-Formyltetrahydrofolate + AICAR <-> Tetrahydrofolate + FAICAR  (cytosol_0)
   Genes: AAA028G02_CDS_1171 and AAA028G02_CDS_1171

10. 10-Formyltetrahydrofolate:5'-phosphoribosylglycinamide, EC 2.1.2.2
   10-Formyltetrahydrofolate + GAR <-> H+ + Tetrahydrofolate + N-Formyl-GAR  (cytosol_0)
   Genes: AAA028G02_CDS_1172

11. 5'-Phosphoribosylformylglycinamide:L-glutamine amido-ligase, EC 6.3.5.3
   ATP + H2O + L-Glutamine + N-Formyl-GAR -> H+ + 5'-Phosphoribosylformylglycinamidine + Phosphate + L-Glutamate + ADP  (cytosol_0)
   Genes: AAA028G02_CDS_671 and AAA028G02_CDS_673 and AAA028G02_CDS_672

12. 2-(Formamido)-N1-(5-phosphoribosyl)acetamidine cyclo-ligase, EC 6.3.3.1
   ATP + 5'-Phosphoribosylformylglycinamidine <-> H+ + Phosphate + ADP + AIR  (cytosol_0)
   Genes: AAA028G02_CDS_676

13. IMP:NAD+ oxidoreductase, EC 1.1.1.205
   IMP + H2O + NAD <-> H+ + XMP + NADH  (cytosol_0)
   Genes: AAA028G02_CDS_1181 or AAA028G02_CDS_627 or AAA028G02_CDS_1180

14. Xanthosine-5'-phosphate:L-glutamine amido-ligase (AMP-forming), EC 6.3.5.2
   ATP + XMP + H2O + L-Glutamine -> H+ + AMP + GMP + PPi + L-Glutamate  (cytosol_0)
   Genes: AAA028G02_CDS_1179

15. ATP:(d)GMP phosphotransferase, EC 2.7.4.8
   ATP + GMP <-> ADP + GDP  (cytosol_0)
   Genes: AAA028G02_CDS_937

16. Guanosine 5'-monophosphate phosphohydrolase, EC 3.1.3.5
   GMP + H2O -> H+ + Phosphate + Guanosine  (cytosol_0)
   Genes: AAA028G02_CDS_635

17. guanosine:orthophosphate ribosyltransferase, EC 2.4.2.15
   H+ + Phosphate + Guanosine <-> Ribose 1-phosphate + Guanine  (cytosol_0)
   Genes: AAA028G02_CDS_1151

18. Deoxyguanosine:orthophosphate ribosyltransferase, EC 2.4.2.4
   H+ + Phosphate + Deoxyguanosine <-> Guanine + deoxyribose-1-phosphate  (cytosol_0)
   Genes: AAA028G02_CDS_1151

19. GMP:pyrophosphate phosphoribosyltransferase, EC 2.4.2.7
   Guanine + PRPP -> GMP + PPi  (cytosol_0)
   Genes: AAA028G02_CDS_297 or AAA028G02_CDS_851

20. Deoxyadenosine:orthophosphate ribosyltransferase, EC 2.4.2.4
   Deoxyadenosine + H+ + Phosphate <-> Adenine + deoxyribose-1-phosphate  (cytosol_0)
   Genes: AAA028G02_CDS_1151

21. Adenosine:orthophosphate ribosyltransferase, EC 2.4.2.1
   H+ + Adenosine + Phosphate <-> Ribose 1-phosphate + Adenine  (cytosol_0)
   Genes: AAA028G02_CDS_1151

22. AMP:pyrophosphate phosphoribosyltransferase, EC 2.4.2.7
   Adenine + PRPP -> AMP + PPi  (cytosol_0)
   Genes: AAA028G02_CDS_956

23. Xanthosine:orthophosphate ribosyltransferase, EC 2.4.2.1
   H+ + Xanthosine + Phosphate <-> Ribose 1-phosphate + XAN  (cytosol_0)
   Genes: AAA028G02_CDS_1151

24. XMP:pyrophosphate phosphoribosyltransferase, EC 2.4.2.22
   XAN + PRPP -> XMP + PPi  (cytosol_0)
   Genes: AAA028G02_CDS_297 or AAA028G02_CDS_851

25. Xanthosine 5'-phosphate phosphohydrolase, EC 3.1.3.5
   H2O + XMP -> H+ + Xanthosine + Phosphate  (cytosol_0)
   Genes: AAA028G02_CDS_635

26. inosine:orthophosphate ribosyltransferase, EC 2.4.2.15
   Inosine + H+ + Phosphate <-> Ribose 1-phosphate + HYXN  (cytosol_0)
   Genes: AAA028G02_CDS_1151

27. IMP:L-aspartate ligase (GDP-forming), EC 6.3.4.4
   IMP + L-Aspartate + GTP -> 2 H+ + Phosphate + Adenylosuccinate + GDP  (cytosol_0)
   Genes: AAA028G02_CDS_667

28. N6-(1,2-Dicarboxyethyl)AMP AMP-lyase, EC 4.3.2.2
   Adenylosuccinate <-> AMP + Fumarate  (cytosol_0)
   Genes: AAA028G02_CDS_669

29. 1-(5'-Phosphoribosyl)-5-amino-4-(N-succinocarboxamide)-imidazole, EC 4.3.2.2
   SAICAR <-> AICAR + Fumarate  (cytosol_0)
   Genes: AAA028G02_CDS_669

30. Inosine 5'-monophosphate phosphohydrolase, EC 3.1.3.5
   IMP + H2O -> Inosine + H+ + Phosphate  (cytosol_0)
   Genes: AAA028G02_CDS_635

31. 1-(5-Phosphoribosyl)-5-amino-4-carboxyimidazole:L-aspartate ligase, EC 6.3.2.6
   5'-Phosphoribosyl-4-carboxy-5-aminoimidazole + ATP + L-Aspartate -> 2 H+ + Phosphate + ADP + SAICAR  (cytosol_0)
   Genes: AAA028G02_CDS_670

32. ATP:nucleoside-diphosphate phosphatransferase, EC 2.7.4.6
   ATP + IDP <-> ITP + ADP  (cytosol_0)
   Genes: AAA028G02_CDS_704

33. 5-Phosphoribosylamine:pyrophosphate phosphoribosyltransferase, EC 2.4.2.14
   H2O + L-Glutamine + PRPP -> 5-Phosphoribosylamine + PPi + L-Glutamate  (cytosol_0)
   Genes: AAA028G02_CDS_675

34. 5-Phospho-D-ribosylamine:glycine ligase (ADP-forming), EC 6.3.4.13
   ATP + 5-Phosphoribosylamine + Glycine -> H+ + GAR + Phosphate + ADP  (cytosol_0)
   Genes: AAA028G02_CDS_668

35. ATP:AMP phosphotransferase, EC 2.7.4.3
   AMP + ATP <-> 2 ADP  (cytosol_0)
   Genes: AAA028G02_CDS_1213

36. 1-(5-Phospho-D-ribosyl)-5-amino-4-imidazolecarboxylate carboxy-lyase, EC 4.1.1.21
   5'-Phosphoribosyl-4-carboxy-5-aminoimidazole + H+ -> CO2 + AIR  (cytosol_0)
   Genes: AAA028G02_CDS_1145 or AAA028G02_CDS_1144

37. 2'-Deoxyguanosine 5'-monophosphate phosphohydrolase, EC 3.1.3.5
   dGMP + H2O -> H+ + Phosphate + Deoxyguanosine  (cytosol_0)
   Genes: AAA028G02_CDS_635

38. ATP:(d)GMP phosphotransferase, EC 2.7.4.8
   dGMP + ATP <-> dGDP + ADP  (cytosol_0)
   Genes: AAA028G02_CDS_937

39. ATP:nucleoside-diphosphate phosphatransferase, EC 2.7.4.6
   ATP + dGDP <-> dGTP + ADP  (cytosol_0)
   Genes: AAA028G02_CDS_704

40. Adenosine 5'-monophosphate phosphohydrolase, EC 3.1.3.5
   AMP + H2O -> H+ + Adenosine + Phosphate  (cytosol_0)
   Genes: AAA028G02_CDS_635

41. ATP:adenosine 5'-phosphotransferase, EC 2.7.1.20
   ATP + Adenosine <-> AMP + ADP  (cytosol_0)
   Genes: AAA028G02_CDS_869

42. Adenosine aminohydrolase, EC 3.5.4.4
   H+ + H2O + Adenosine -> Inosine + NH3  (cytosol_0)
   Genes: AAA028G02_CDS_1156

43. ATP:nucleoside-diphosphate phosphatransferase, EC 2.7.4.6
   ATP + GDP <-> GTP + ADP  (cytosol_0)
   Genes: AAA028G02_CDS_704

44. ATP phosphohydrolase (protein-secreting), EC 3.6.3.50
   ATP + H2O -> H+ + Phosphate + ADP  (cytosol_0)
   Genes: unknown gene

45. rxn04457
   H+ + 5-Hydroxy-2-oxo-4-ureido-2,5-dihydro-1H-imidazole-5-carboxylate -> CO2 + (R)-Allantoin  (cytosol_0)
   Genes: unknown gene

46. rxn04456, EC 4.1.1.-
   H+ + 5-Hydroxy-2-oxo-4-ureido-2,5-dihydro-1H-imidazole-5-carboxylate -> Allantoin + CO2  (cytosol_0)
   Genes: unknown gene

Genes: AAA028G02_CDS_676, AAA028G02_CDS_1151, AAA028G02_CDS_1156, AAA028G02_CDS_1171, AAA028G02_CDS_297, AAA028G02_CDS_851, AAA028G02_CDS_704, AAA028G02_CDS_910, AAA028G02_CDS_1213, AAA028G02_CDS_869, AAA028G02_CDS_635, AAA028G02_CDS_937, AAA028G02_CDS_669, AAA028G02_CDS_670, AAA028G02_CDS_671, AAA028G02_CDS_673, AAA028G02_CDS_672, AAA028G02_CDS_1179, AAA028G02_CDS_675, AAA028G02_CDS_1181, AAA028G02_CDS_627, AAA028G02_CDS_1180, AAA028G02_CDS_1145, AAA028G02_CDS_1144, AAA028G02_CDS_956, AAA028G02_CDS_667, AAA028G02_CDS_1172, AAA028G02_CDS_668

Subsystem: Purine metabolism